Transport in Latilactobacillus sakei (part 2 of 2)
Subsystem of Latilactobacillus_sakei_ELA214064__testmultiplegenomes_RAST_fbamodel_SEED_model (TheMEMOLab/SalmonMicrobialGenomeAtlas_SMGA), a genome-scale metabolic model of Latilactobacillus sakei. It holds 138 reactions and 89 genes.
The model file names no subsystems; reactions are grouped by the subsystem or pathway that their identifiers have in BiGG, VMH, KEGG or MetaCyc, so a group may be only a fragment of its pathway.

62. Glycine betaine transport via proton symport reversible (rxn05579_c0), EC 2.A.1.6.-
   H+ [extracellular_0] + BET [extracellular_0] <=> H+ [cytosol_0] + BET [cytosol_0]
   Genes: Latilactobacillus_sakei_ELA214064__testmultiplegenomes.RAST.CDS.1903

63. Gly-Try ABC transporters (rxn12851_c0), EC 3.A.1.5.-
   H2O [cytosol_0] + ATP [cytosol_0] + Gly-Tyr [extracellular_0] => ADP [cytosol_0] + Phosphate [cytosol_0] + H+ [cytosol_0] + Gly-Tyr [cytosol_0]
   Genes: Latilactobacillus_sakei_ELA214064__testmultiplegenomes.RAST.CDS.1887

64. ATP phosphohydrolase ferric ion transporting (rxn05195_c0), EC 3.6.3.30, 7.2.2.e
   H2O [cytosol_0] + ATP [cytosol_0] + fe3 [extracellular_0] => ADP [cytosol_0] + Phosphate [cytosol_0] + H+ [cytosol_0] + fe3 [cytosol_0]
   Genes: unknown gene

65. manganese transport in via proton symport (rxn05618_c0), EC 2.A.55.-.-
   Mn2+ [extracellular_0] + H+ [extracellular_0] => Mn2+ [cytosol_0] + H+ [cytosol_0]
   Genes: Latilactobacillus_sakei_ELA214064__testmultiplegenomes.RAST.CDS.1916 or Latilactobacillus_sakei_ELA214064__testmultiplegenomes.RAST.CDS.1147

66. cobalt (Co+2) transport via diffusion (extracellular to periplasm) (rxn08241_c0)
   Co2+ [cytosol_0] <=> Co2+ [extracellular_0]
   Genes: Latilactobacillus_sakei_ELA214064__testmultiplegenomes.RAST.CDS.1577 or Latilactobacillus_sakei_ELA214064__testmultiplegenomes.RAST.CDS.897

67. arsenobetaine transport in via ABC system (rxn05504_c0)
   H2O [cytosol_0] + ATP [cytosol_0] + ARSENOBETAINE [extracellular_0] => ADP [cytosol_0] + Phosphate [cytosol_0] + H+ [cytosol_0] + ARSENOBETAINE [cytosol_0]
   Genes: (Latilactobacillus_sakei_ELA214064__testmultiplegenomes.RAST.CDS.1467 or Latilactobacillus_sakei_ELA214064__testmultiplegenomes.RAST.CDS.1151) and (Latilactobacillus_sakei_ELA214064__testmultiplegenomes.RAST.CDS.1467 or Latilactobacillus_sakei_ELA214064__testmultiplegenomes.RAST.CDS.1152) and (Latilactobacillus_sakei_ELA214064__testmultiplegenomes.RAST.CDS.1468 or Latilactobacillus_sakei_ELA214064__testmultiplegenomes.RAST.CDS.1150)

68. L-methionine S-oxide transport via ABC system (rxn05613_c0)
   H2O [cytosol_0] + ATP [cytosol_0] + L-Methionine S-oxide [extracellular_0] => ADP [cytosol_0] + Phosphate [cytosol_0] + H+ [cytosol_0] + L-Methionine S-oxide [cytosol_0]
   Genes: Latilactobacillus_sakei_ELA214064__testmultiplegenomes.RAST.CDS.496 and Latilactobacillus_sakei_ELA214064__testmultiplegenomes.RAST.CDS.497

69. Mercury (Hg+2) ABC transporter (periplasm) (rxn08715_c0)
   H2O [cytosol_0] + ATP [cytosol_0] + Hg2+ [cytosol_0] => ADP [cytosol_0] + Phosphate [cytosol_0] + H+ [cytosol_0] + Hg2+ [extracellular_0]
   Genes: Latilactobacillus_sakei_ELA214064__testmultiplegenomes.RAST.CDS.191 or Latilactobacillus_sakei_ELA214064__testmultiplegenomes.RAST.CDS.159 or Latilactobacillus_sakei_ELA214064__testmultiplegenomes.RAST.CDS.1269 or Latilactobacillus_sakei_ELA214064__testmultiplegenomes.RAST.CDS.1388 or Latilactobacillus_sakei_ELA214064__testmultiplegenomes.RAST.CDS.648

70. oligopeptide transporting ATPase (rxn05544_c0), EC 3.6.3.23, 3.A.1.5.-
   H2O [cytosol_0] + ATP [cytosol_0] + Ala-Leu [extracellular_0] => ADP [cytosol_0] + Phosphate [cytosol_0] + H+ [cytosol_0] + Ala-Leu [cytosol_0]
   Genes: Latilactobacillus_sakei_ELA214064__testmultiplegenomes.RAST.CDS.1887

71. oligopeptide transporting ATPase (rxn05537_c0), EC 3.6.3.23
   H2O [cytosol_0] + ATP [cytosol_0] + gly-asp-L [extracellular_0] => ADP [cytosol_0] + Phosphate [cytosol_0] + H+ [cytosol_0] + gly-asp-L [cytosol_0]
   Genes: Latilactobacillus_sakei_ELA214064__testmultiplegenomes.RAST.CDS.1887

72. monosaccharide transporting ATPase (rxn05160_c0), EC 3.6.3.17
   H2O [cytosol_0] + ATP [cytosol_0] + D-Ribose [extracellular_0] => ADP [cytosol_0] + Phosphate [cytosol_0] + H+ [cytosol_0] + D-Ribose [cytosol_0]
   Genes: Latilactobacillus_sakei_ELA214064__testmultiplegenomes.RAST.CDS.1528 or Latilactobacillus_sakei_ELA214064__testmultiplegenomes.RAST.CDS.1527

73. Hypoxanthine ion-coupled transport (rxn05201_c0)
   H+ [extracellular_0] + HYXN [extracellular_0] <=> H+ [cytosol_0] + HYXN [cytosol_0]
   Genes: Latilactobacillus_sakei_ELA214064__testmultiplegenomes.RAST.CDS.1831

74. Crotono-betaine ABC transport (rxn05192_c0)
   H2O [cytosol_0] + ATP [cytosol_0] + crotonobetaine [extracellular_0] => ADP [cytosol_0] + Phosphate [cytosol_0] + H+ [cytosol_0] + crotonobetaine [cytosol_0]
   Genes: (Latilactobacillus_sakei_ELA214064__testmultiplegenomes.RAST.CDS.1150 or Latilactobacillus_sakei_ELA214064__testmultiplegenomes.RAST.CDS.1468) and (Latilactobacillus_sakei_ELA214064__testmultiplegenomes.RAST.CDS.1152 or Latilactobacillus_sakei_ELA214064__testmultiplegenomes.RAST.CDS.1467) and (Latilactobacillus_sakei_ELA214064__testmultiplegenomes.RAST.CDS.1151 or Latilactobacillus_sakei_ELA214064__testmultiplegenomes.RAST.CDS.1467)

75. Dipeptide transport via ABC system (gly-pro-L) (rxn05538_c0), EC 3.A.1.5.-
   H2O [cytosol_0] + ATP [cytosol_0] + gly-pro-L [extracellular_0] => ADP [cytosol_0] + Phosphate [cytosol_0] + H+ [cytosol_0] + gly-pro-L [cytosol_0]
   Genes: Latilactobacillus_sakei_ELA214064__testmultiplegenomes.RAST.CDS.1887

76. Gly-Leu ABC transporters (rxn12849_c0), EC 3.A.1.5.-
   H2O [cytosol_0] + ATP [cytosol_0] + Gly-Leu [extracellular_0] => ADP [cytosol_0] + Phosphate [cytosol_0] + H+ [cytosol_0] + Gly-Leu [cytosol_0]
   Genes: Latilactobacillus_sakei_ELA214064__testmultiplegenomes.RAST.CDS.1887

77. Biotin ABC transporter (rxn05223_c0)
   H2O [cytosol_0] + ATP [cytosol_0] + BIOT [extracellular_0] => ADP [cytosol_0] + Phosphate [cytosol_0] + H+ [cytosol_0] + BIOT [cytosol_0]
   Genes: Latilactobacillus_sakei_ELA214064__testmultiplegenomes.RAST.CDS.1805

78. Biotin uptake (rxn09693_c0)
   BIOT [extracellular_0] + H+ [extracellular_0] <=> H+ [cytosol_0] + BIOT [cytosol_0]
   Genes: unknown gene

79. ABC type manganese permease complex (rxn05149_c0), EC 3.6.3.35, 3.A.1.15.-, 7.2.2.c
   H2O [cytosol_0] + ATP [cytosol_0] + Mn2+ [extracellular_0] => ADP [cytosol_0] + Phosphate [cytosol_0] + Mn2+ [cytosol_0] + H+ [cytosol_0]
   Genes: Latilactobacillus_sakei_ELA214064__testmultiplegenomes.RAST.CDS.1554 and Latilactobacillus_sakei_ELA214064__testmultiplegenomes.RAST.CDS.1555 and Latilactobacillus_sakei_ELA214064__testmultiplegenomes.RAST.CDS.1553

80. Vitamin ABC transport (rxn05187_c0)
   H2O [cytosol_0] + ATP [cytosol_0] + Vitamin B12 [extracellular_0] => ADP [cytosol_0] + Phosphate [cytosol_0] + H+ [cytosol_0] + Vitamin B12 [cytosol_0]
   Genes: Latilactobacillus_sakei_ELA214064__testmultiplegenomes.RAST.CDS.1290

81. Dipeptide transport via ABC system (gly-glu) (rxn05534_c0)
   H2O [cytosol_0] + ATP [cytosol_0] + gly-glu-L [extracellular_0] => ADP [cytosol_0] + Phosphate [cytosol_0] + H+ [cytosol_0] + gly-glu-L [cytosol_0]
   Genes: Latilactobacillus_sakei_ELA214064__testmultiplegenomes.RAST.CDS.1887

82. oligopeptide transporting ATPase (rxn05540_c0), EC 3.6.3.23, 3.A.1.5.-
   H2O [cytosol_0] + ATP [cytosol_0] + Ala-Gln [extracellular_0] => ADP [cytosol_0] + Phosphate [cytosol_0] + H+ [cytosol_0] + Ala-Gln [cytosol_0]
   Genes: Latilactobacillus_sakei_ELA214064__testmultiplegenomes.RAST.CDS.1887

83. Uracil permease (rxn05197_c0), EC 2.A.40.-.-
   H+ [extracellular_0] + Uracil [extracellular_0] <=> H+ [cytosol_0] + Uracil [cytosol_0]
   Genes: Latilactobacillus_sakei_ELA214064__testmultiplegenomes.RAST.CDS.404 or Latilactobacillus_sakei_ELA214064__testmultiplegenomes.RAST.CDS.667 or Latilactobacillus_sakei_ELA214064__testmultiplegenomes.RAST.CDS.667

84. ATP phosphohydrolase polar amino acid importing (rxn05155_c0), EC 3.6.3.21, 7.4.2.1
   H2O [cytosol_0] + ATP [cytosol_0] + L-Glutamine [extracellular_0] => ADP [cytosol_0] + Phosphate [cytosol_0] + L-Glutamine [cytosol_0] + H+ [cytosol_0]
   Genes: Latilactobacillus_sakei_ELA214064__testmultiplegenomes.RAST.CDS.124 or Latilactobacillus_sakei_ELA214064__testmultiplegenomes.RAST.CDS.124

85. L-glutamine reversible transport via proton symport (rxn09678_c0)
   L-Glutamine [extracellular_0] + H+ [extracellular_0] <=> L-Glutamine [cytosol_0] + H+ [cytosol_0]
   Genes: unknown gene

86. Dipeptide transport via ABC system (met-ala) (rxn05536_c0), EC 3.A.1.5.-
   H2O [cytosol_0] + ATP [cytosol_0] + met-L-ala-L [extracellular_0] => ADP [cytosol_0] + Phosphate [cytosol_0] + H+ [cytosol_0] + met-L-ala-L [cytosol_0]
   Genes: Latilactobacillus_sakei_ELA214064__testmultiplegenomes.RAST.CDS.1887

87. Dipeptide transport via ABC system (gly-asn) (rxn05546_c0), EC 3.A.1.5.-
   H2O [cytosol_0] + ATP [cytosol_0] + gly-asn-L [extracellular_0] => ADP [cytosol_0] + Phosphate [cytosol_0] + H+ [cytosol_0] + gly-asn-L [cytosol_0]
   Genes: Latilactobacillus_sakei_ELA214064__testmultiplegenomes.RAST.CDS.1887

88. Methanol diffusion (rxn10570_c0)
   Methanol [extracellular_0] <=> Methanol [cytosol_0]
   Genes: unknown gene

89. Potassium uptake (rxn05206_c0), EC 1.A.1.-.-
   K+ [cytosol_0] => K+ [extracellular_0]
   Genes: Latilactobacillus_sakei_ELA214064__testmultiplegenomes.RAST.CDS.1281

90. oligopeptide transporting ATPase (rxn05543_c0), EC 3.6.3.23, 3.A.1.5.-
   H2O [cytosol_0] + ATP [cytosol_0] + Ala-His [extracellular_0] => ADP [cytosol_0] + Phosphate [cytosol_0] + H+ [cytosol_0] + Ala-His [cytosol_0]
   Genes: Latilactobacillus_sakei_ELA214064__testmultiplegenomes.RAST.CDS.1887

91. Maltose permease MAL31 (rxn05605_c0), EC 2.A.56.-.-
   H+ [extracellular_0] + L-Malate [extracellular_0] <=> H+ [cytosol_0] + L-Malate [cytosol_0]
   Genes: Latilactobacillus_sakei_ELA214064__testmultiplegenomes.RAST.CDS.1796

92. Adenosylcobalamin transport via ABC system (periplasm) (rxn08070_c0), EC 3.6.3.33
   H2O [cytosol_0] + ATP [cytosol_0] + Calomide [extracellular_0] => ADP [cytosol_0] + Phosphate [cytosol_0] + H+ [cytosol_0] + Calomide [cytosol_0]
   Genes: Latilactobacillus_sakei_ELA214064__testmultiplegenomes.RAST.CDS.1290

93. Chlorideproton antiport (rxn08233_c0)
   H+ [cytosol_0] + 2 Cl- [extracellular_0] <=> H+ [extracellular_0] + 2 Cl- [cytosol_0]
   Genes: Latilactobacillus_sakei_ELA214064__testmultiplegenomes.RAST.CDS.205

94. TYRt6 (rxn05301_c0), EC 2.A.3.1.-
   L-Tyrosine [extracellular_0] + H+ [extracellular_0] <=> H+ [cytosol_0] + L-Tyrosine [cytosol_0]
   Genes: unknown gene

95. glycine transport in/out via proton symport (rxn05582_c0), EC 2.A.3.1.-
   H+ [extracellular_0] + Glycine [extracellular_0] <=> Glycine [cytosol_0] + H+ [cytosol_0]
   Genes: unknown gene

96. L-tryptophan transport in via proton symport (rxn05663_c0), EC 2.A.3.1.-
   L-Tryptophan [extracellular_0] + H+ [extracellular_0] <=> H+ [cytosol_0] + L-Tryptophan [cytosol_0]
   Genes: unknown gene

97. Nicotinate transport Plasma membrane (rxn05310_c0)
   Niacin [extracellular_0] <=> Niacin [cytosol_0]
   Genes: unknown gene

98. HISt2 (rxn05299_c0)
   L-Histidine [extracellular_0] + H+ [extracellular_0] <=> H+ [cytosol_0] + L-Histidine [cytosol_0]
   Genes: unknown gene

99. Branched chain amino acid:H+ symporter (Isoleucine) (rxn05244_c0)
   L-Isoleucine [extracellular_0] + H+ [extracellular_0] <=> H+ [cytosol_0] + L-Isoleucine [cytosol_0]
   Genes: unknown gene

100. Heme transport via ABC system (rxn05148_c0)
   Heme [extracellular_0] + ATP [cytosol_0] + H2O [cytosol_0] <=> ADP [cytosol_0] + H+ [cytosol_0] + Heme [cytosol_0] + Phosphate [cytosol_0]
   Genes: unknown gene

101. SERt2 (rxn05307_c0), EC 2.A.42.-.-
   L-Serine [extracellular_0] + H+ [extracellular_0] <=> H+ [cytosol_0] + L-Serine [cytosol_0]
   Genes: unknown gene

102. Pantothenate reversible transport via proton symport (rxn05308_c0)
   H+ [extracellular_0] + PAN [extracellular_0] <=> PAN [cytosol_0] + H+ [cytosol_0]
   Genes: unknown gene

103. THRt2 (rxn05300_c0)
   H+ [extracellular_0] + L-Threonine [extracellular_0] <=> H+ [cytosol_0] + L-Threonine [cytosol_0]
   Genes: unknown gene

104. L-alanine transport in via proton symport (rxn05496_c0)
   L-Alanine [extracellular_0] + H+ [extracellular_0] <=> H+ [cytosol_0] + L-Alanine [cytosol_0]
   Genes: unknown gene

105. L-proline transport in via proton symport (rxn05638_c0)
   L-Proline [extracellular_0] + H+ [extracellular_0] <=> L-Proline [cytosol_0] + H+ [cytosol_0]
   Genes: unknown gene

106. PHEt6 (rxn05306_c0), EC 2.A.3.1.-
   L-Phenylalanine [extracellular_0] + H+ [extracellular_0] <=> H+ [cytosol_0] + L-Phenylalanine [cytosol_0]
   Genes: unknown gene

107. Branched chain amino acid:H+ symporter (Leucine) (rxn05243_c0)
   H+ [extracellular_0] + L-Leucine [extracellular_0] <=> H+ [cytosol_0] + L-Leucine [cytosol_0]
   Genes: unknown gene

108. L-asparagine transport in via proton symport (rxn05508_c0)
   H+ [extracellular_0] + L-Asparagine [extracellular_0] <=> L-Asparagine [cytosol_0] + H+ [cytosol_0]
   Genes: unknown gene

109. Pyridoxal transport (rxn12666_c0)
   Pyridoxal [extracellular_0] <=> Pyridoxal [cytosol_0]
   Genes: unknown gene

110. folate transport via proton simport (rxn05255_c0)
   H+ [extracellular_0] + Folate [extracellular_0] <=> Folate [cytosol_0] + H+ [cytosol_0]
   Genes: unknown gene

111. L-cysteine reversible transport via proton symport (rxn09690_c0)
   L-Cysteine [extracellular_0] + H+ [extracellular_0] <=> H+ [cytosol_0] + L-Cysteine [cytosol_0]
   Genes: unknown gene

112. S adenosylmethionine permease SAM3 (rxn09696_c0)
   S-Adenosyl-L-methionine [extracellular_0] + H+ [extracellular_0] <=> S-Adenosyl-L-methionine [cytosol_0] + H+ [cytosol_0]
   Genes: unknown gene

113. L-valine transport in via proton symport (rxn05669_c0)
   L-Valine [extracellular_0] + H+ [extracellular_0] <=> H+ [cytosol_0] + L-Valine [cytosol_0]
   Genes: unknown gene

114. 4-Hydroxybenzoate transport via proton symport (rxn12549_c0)
   4-Hydroxybenzoate [extracellular_0] + H+ [extracellular_0] => 4-Hydroxybenzoate [cytosol_0] + H+ [cytosol_0]
   Genes: unknown gene

115. Tetradecanoate transport via proton symport (rxn10163_c0)
   Myristic acid [extracellular_0] + H+ [extracellular_0] => Myristic acid [cytosol_0] + H+ [cytosol_0]
   Genes: unknown gene

116. 1,2 diacylglycerol transport via flipping (periplasm to cytoplasm, n-C18:0) (rxn07917_c0)
   1,2-Diacyl-sn-glycerol dioctadecanoyl [extracellular_0] => 1,2-Diacyl-sn-glycerol dioctadecanoyl [cytosol_0]
   Genes: unknown gene

117. Fatty acid (dodecanoate) transport via facilitated irreversible diffusion (extracellular to periplasm) (rxn08318_c0)
   ddca [extracellular_0] => ddca [cytosol_0]
   Genes: unknown gene

118. GABA specific permease (rxn09702_c0)
   H+ [extracellular_0] + 5-Aminolevulinate [extracellular_0] => 5-Aminolevulinate [cytosol_0] + H+ [cytosol_0]
   Genes: unknown gene

119. S-Adenosyl-L-homocysteine transporter (rxn13778_c0)
   S-Ribosylhomocysteine [cytosol_0] => S-Ribosylhomocysteine [extracellular_0]
   Genes: unknown gene

120. chorismate transport in/out via proton symport (rxn05519_c0)
   Chorismate [extracellular_0] + H+ [extracellular_0] => Chorismate [cytosol_0] + H+ [cytosol_0]
   Genes: unknown gene

121. sulfate transport in via proton symport (rxn05651_c0), EC 2.A.53.-.-
   Sulfate [extracellular_0] + H+ [extracellular_0] => Sulfate [cytosol_0] + H+ [cytosol_0]
   Genes: unknown gene

122. NADH dehydrogenase (demethylmenaquinone-8 & 2.8 protons) (rxn10124_c0), EC 1.6.5.3
   2.8 H+ [extracellular_0] + NAD [cytosol_0] + 2-Demethylmenaquinol 8 [cytosol_0] => NADH [cytosol_0] + 2-Demethylmenaquinone 8 [cytosol_0] + 3.8 H+ [cytosol_0]
   Genes: unknown gene

123. calcium transport in/out via proton antiporter (rxn05514_c0), EC 2.A.19.-.-
   H+ [cytosol_0] + Ca2+ [extracellular_0] => Ca2+ [cytosol_0] + H+ [extracellular_0]
   Genes: unknown gene

124. M-diaminopimelic acid ABC transport (periplasm) (rxn08304_c0), EC 7.4.2.-
   ATP [cytosol_0] + meso-2,6-Diaminopimelate [extracellular_0] + H2O [cytosol_0] => Phosphate [cytosol_0] + meso-2,6-Diaminopimelate [cytosol_0] + H+ [cytosol_0] + ADP [cytosol_0]
   Genes: unknown gene

125. ADNt2r (rxn05318_c0)
   H+ [extracellular_0] + Adenosine [extracellular_0] => Adenosine [cytosol_0] + H+ [cytosol_0]
   Genes: unknown gene

126. Transport of arabinose low affinity extracellular (rxn05499_c0)
   D-Arabinose [extracellular_0] => D-Arabinose [cytosol_0]
   Genes: unknown gene

127. Copper transporting ATPase (rxn05528_c0), EC 3.6.3.-, 3.6.3.4, 3.A.3.-.-
   H2O [cytosol_0] + ATP [cytosol_0] + Cu2+ [cytosol_0] => ADP [cytosol_0] + Phosphate [cytosol_0] + Cu2+ [extracellular_0] + H+ [cytosol_0]
   Genes: Latilactobacillus_sakei_ELA214064__testmultiplegenomes.RAST.CDS.648 or Latilactobacillus_sakei_ELA214064__testmultiplegenomes.RAST.CDS.1388 or Latilactobacillus_sakei_ELA214064__testmultiplegenomes.RAST.CDS.159 or Latilactobacillus_sakei_ELA214064__testmultiplegenomes.RAST.CDS.1269 or Latilactobacillus_sakei_ELA214064__testmultiplegenomes.RAST.CDS.191

128. Copper transport via ABC system (rxn10481_c0)
   H2O [cytosol_0] + ATP [cytosol_0] + Cu2+ [extracellular_0] => ADP [cytosol_0] + Phosphate [cytosol_0] + Cu2+ [cytosol_0] + H+ [cytosol_0]
   Genes: Latilactobacillus_sakei_ELA214064__testmultiplegenomes.RAST.CDS.159 or Latilactobacillus_sakei_ELA214064__testmultiplegenomes.RAST.CDS.1269 or Latilactobacillus_sakei_ELA214064__testmultiplegenomes.RAST.CDS.1388 or Latilactobacillus_sakei_ELA214064__testmultiplegenomes.RAST.CDS.648 or Latilactobacillus_sakei_ELA214064__testmultiplegenomes.RAST.CDS.191

129. cytochrome-c oxidase (2 protons translocated) (rxn14416_c0)
   0.5 O2 [cytosol_0] + Cytochrome-C-red [cytosol_0] + 6 H+ [cytosol_0] => 4 H+ [extracellular_0] + H2O [cytosol_0] + Cytochrome-C-ox [cytosol_0]
   Genes: unknown gene

130. cytochrome-c reductase (menaquinol: 2 protons) (rxn14414_c0)
   2 Cytochrome-C-ox [cytosol_0] + Menaquinol 8 [cytosol_0] => 2 H+ [extracellular_0] + Menaquinone 8 [cytosol_0] + 2 Cytochrome-C-red [cytosol_0]
   Genes: unknown gene

131. Na plus glutamate symport (rxn05298_c0)
   L-Glutamate [extracellular_0] + Na+ [extracellular_0] <=> L-Glutamate [cytosol_0] + Na+ [cytosol_0]
   Genes: Latilactobacillus_sakei_ELA214064__testmultiplegenomes.RAST.CDS.2003

132. GLUt2 (rxn05297_c0)
   L-Glutamate [cytosol_0] + H+ [cytosol_0] => L-Glutamate [extracellular_0] + H+ [extracellular_0]
   Genes: Latilactobacillus_sakei_ELA214064__testmultiplegenomes.RAST.CDS.2003

133. spermidine transport via ABC system (rxn05175_c0), EC 3.6.3.31
   H2O [cytosol_0] + ATP [cytosol_0] + Spermidine [extracellular_0] => ADP [cytosol_0] + Phosphate [cytosol_0] + H+ [cytosol_0] + Spermidine [cytosol_0]
   Genes: Latilactobacillus_sakei_ELA214064__testmultiplegenomes.RAST.CDS.258 or Latilactobacillus_sakei_ELA214064__testmultiplegenomes.RAST.CDS.259 or Latilactobacillus_sakei_ELA214064__testmultiplegenomes.RAST.CDS.256 or Latilactobacillus_sakei_ELA214064__testmultiplegenomes.RAST.CDS.257

134. spermidine transport in via proton antiport (rxn05652_c0)
   Spermidine [cytosol_0] + H+ [extracellular_0] <=> H+ [cytosol_0] + Spermidine [extracellular_0]
   Genes: unknown gene

135. Mg2 plus importing ATPase (rxn08924_c0), EC 3.6.3.2, 7.2.2.m
   H2O [cytosol_0] + ATP [cytosol_0] + Mg [extracellular_0] => ADP [cytosol_0] + Phosphate [cytosol_0] + H+ [cytosol_0] + Mg [cytosol_0]
   Genes: unknown gene

136. magnesium transport in/out via permease (no H+) (rxn05616_c0), EC 1.A.35.-.-
   Mg [cytosol_0] <=> Mg [extracellular_0]
   Genes: Latilactobacillus_sakei_ELA214064__testmultiplegenomes.RAST.CDS.1577 or Latilactobacillus_sakei_ELA214064__testmultiplegenomes.RAST.CDS.897

137. L-lysine transport in via proton symport (periplasm) (rxn08854_c0)
   L-Lysine [extracellular_0] + H+ [extracellular_0] <=> L-Lysine [cytosol_0] + H+ [cytosol_0]
   Genes: Latilactobacillus_sakei_ELA214064__testmultiplegenomes.RAST.CDS.1420

138. L lysine transport out via proton antiport reversible (rxn05305_c0)
   L-Lysine [cytosol_0] + H+ [extracellular_0] => L-Lysine [extracellular_0] + H+ [cytosol_0]
   Genes: unknown gene